P1_F7 (Mvgnu/glyclact): Glycine and Serine Metabolism
Organism: an organism or community that the file does not name
11 reactions and 12 genes.
The model file names no subsystems; reactions are grouped by the subsystem or pathway that their identifiers have in BiGG, VMH, KEGG or MetaCyc, so a group may be only a fragment of its pathway.

- NADP+ + D-Serine ⇌ 2-Aminomalonate semialdehyde + H+ + NADPH in the cytosol. D-serine dehydrogenase, no gene assigned.
- NADP+ + L-Serine ⇌ 2-Aminomalonate semialdehyde + H+ + NADPH in the cytosol. L-serine dehydrogenase (EC 1.1.1.276), encoded by GPOEDKCD_00018 or GPOEDKCD_03451.
- 3-Phospho-D-glycerate + NAD+ → 3-Phosphohydroxypyruvate + H+ + NADH in the cytosol. Phosphoglycerate dehydrogenase (EC 1.1.1.95), encoded by GPOEDKCD_01859.
- 3-Phosphohydroxypyruvate + L-Glutamate → 2-Oxoglutarate + O-Phospho-L-serine in the cytosol. Phosphoserine transaminase (EC 2.6.1.52), encoded by GPOEDKCD_03266.
- H2O + O-Phospho-L-serine → Phosphate + L-Serine in the cytosol. Phosphoserine phosphatase (L-serine) (EC 3.1.3.3), encoded by GPOEDKCD_03469.
- L-Serine + 5,6,7,8-Tetrahydrofolate ⇌ Glycine + H2O + 5,10-Methylenetetrahydrofolate in the cytosol. Glycine hydroxymethyltransferase, reversible (EC 2.1.2.1), encoded by GPOEDKCD_01442.
- Acetyl-CoA + Glycine ⇌ L-2-Amino-3-oxobutanoate + CoA in the cytosol. Glycine C-acetyltransferase (EC 2.3.1.29, 2.3.1.37), encoded by GPOEDKCD_03601.
- L-Serine → Ammonium + Pyruvate in the cytosol. L-serine deaminase (EC 4.3.1.15, 4.3.1.17, 4.3.1.19), encoded by GPOEDKCD_01753 and GPOEDKCD_01754.
- H2O + O2 + Sarcosine → Formaldehyde + Glycine + Hydrogen peroxide in the cytosol. Sarcosine oxidase (EC 1.5.3.1), encoded by GPOEDKCD_02455.
- D-Serine → Ammonium + Pyruvate in the cytosol. D-serine deaminase (EC 4.3.1.18), encoded by GPOEDKCD_02581.
- NAD+ + L-Threonine → L-2-Amino-3-oxobutanoate + H+ + NADH in the cytosol. L-threonine dehydrogenase (EC 1.1.1.103), encoded by GPOEDKCD_03602.

Genes: GPOEDKCD_01442, GPOEDKCD_03601, GPOEDKCD_00018, GPOEDKCD_03451, GPOEDKCD_01859, GPOEDKCD_03266, GPOEDKCD_03469, GPOEDKCD_02455, GPOEDKCD_02581, GPOEDKCD_01753, GPOEDKCD_01754, GPOEDKCD_03602